One subsystem of genome-scale metabolic model for Pseudomonas aeruginosa PAO1 (medeirosfilho1/Integration-paeruginosa), a genome-scale metabolic model of Pseudomonas aeruginosa PAO1: 1187 reactions and 49 genes (part 21 of 26).

930. Lipid A GlcNII C3-prime palmitoyltransferase (PE, outer leaflet of ourter membrane)
   phosphatidylethanolamine dihexadecanoyl [periplasm] + Pseudomonas aeruginosa O5 lipopolysaccharide||modified Lipid A|GlcNI-C2-C12:0-secondary-C12:0|GlcNI-C3|GlcNII-C2prime-C12:0-secondary-C12:0(2-OH)|GlcNII-C3prime-C10:0|GlcNI-C1-AraN GlcNII-C1prime-AraN [extracellular] -> 2-Acyl-sn-glycero-3-phosphoethanolamine (n-C16:0) [periplasm] + Pseudomonas aeruginosa O5 lipopolysaccharide||modified Lipid A|GlcNI-C2-C12:0-secondary-C12:0|GlcNI-C3|GlcNII-C2prime-C12:0-secondary-C12:0(2-OH)|GlcNII-C3prime-C10:0-secondary-C16:0|GlcNI-C1-AraN GlcNII-C1prime-AraN [extracellular]
   Genes: PA1343
   Note: PROTEIN_ASSOCIATION: PagP
PROTEIN_CLASS: 2.3.1.-
SOURCE: Curation
DGR: null
DGR_ERROR: null
KEGG: null
METACYC: null
BIGG: null
IMO1056: null
KEGG_PATHWAY: null
METACYC_PATHWAY: null
MODELSEED_PATHWAY: null
REFERENCES: null

931. Lipid A GlcNII C3-prime palmitoyltransferase (PG, outer leaflet of ourter membrane)
   Phosphatidylglycerol dihexadecanoyl [periplasm] + Pseudomonas aeruginosa O5 lipopolysaccharide||modified Lipid A|GlcNI-C2-C12:0-secondary-C12:0|GlcNI-C3|GlcNII-C2prime-C12:0-secondary-C12:0(2-OH)|GlcNII-C3prime-C10:0|GlcNI-C1-AraN GlcNII-C1prime-AraN [extracellular] -> 2-Acyl-sn-glycero-3-phosphoglycerol hexadecanoyl [periplasm] + Pseudomonas aeruginosa O5 lipopolysaccharide||modified Lipid A|GlcNI-C2-C12:0-secondary-C12:0|GlcNI-C3|GlcNII-C2prime-C12:0-secondary-C12:0(2-OH)|GlcNII-C3prime-C10:0-secondary-C16:0|GlcNI-C1-AraN GlcNII-C1prime-AraN [extracellular]
   Genes: PA1343
   Note: PROTEIN_ASSOCIATION: PagP
PROTEIN_CLASS: 2.3.1.-
SOURCE: Curation
DGR: null
DGR_ERROR: null
KEGG: null
METACYC: null
BIGG: null
IMO1056: null
KEGG_PATHWAY: null
METACYC_PATHWAY: null
MODELSEED_PATHWAY: null
REFERENCES: null

932. Lipid A GlcNII C3-prime palmitoyltransferase (PC, outer leaflet of ourter membrane)
   Pseudomonas aeruginosa O5 lipopolysaccharide||modified Lipid A|GlcNI-C2-C12:0-secondary-C12:0|GlcNI-C3|GlcNII-C2prime-C12:0-secondary-C12:0(2-OH)|GlcNII-C3prime-C10:0|GlcNI-C1-AraN GlcNII-C1prime-AraN [extracellular] + 1,2-Dihexadecanoyl-sn-glycero-3-phosphocholine [periplasm] -> Pseudomonas aeruginosa O5 lipopolysaccharide||modified Lipid A|GlcNI-C2-C12:0-secondary-C12:0|GlcNI-C3|GlcNII-C2prime-C12:0-secondary-C12:0(2-OH)|GlcNII-C3prime-C10:0-secondary-C16:0|GlcNI-C1-AraN GlcNII-C1prime-AraN [extracellular] + 2-Acyl-sn-glycero-3-phosphocholine hexadecanoyl [periplasm]
   Genes: PA1343
   Note: PROTEIN_ASSOCIATION: PagP
PROTEIN_CLASS: 2.3.1.-
SOURCE: Curation
DGR: null
DGR_ERROR: null
KEGG: null
METACYC: null
BIGG: null
IMO1056: null
KEGG_PATHWAY: null
METACYC_PATHWAY: null
MODELSEED_PATHWAY: null
REFERENCES: null

933. Lipid A GlcNI C3 C10:0(3-OH) hydrolysis
   H2O [periplasm] + Pseudomonas aeruginosa O5 lipopolysaccharide||modified Lipid A|GlcNI-C2-C12:0|GlcNI-C3-C10:0|GlcNII-C2prime-C12:0-secondary-C12:0(2-OH)|GlcNII-C3prime-C10:0|GlcNI-C1-AraN GlcNII-C1prime-AraN [extracellular] -> H+ [periplasm] + Pseudomonas aeruginosa O5 lipopolysaccharide||modified Lipid A|GlcNI-C2-C12:0|GlcNI-C3|GlcNII-C2prime-C12:0-secondary-C12:0(2-OH)|GlcNII-C3prime-C10:0|GlcNI-C1-AraN GlcNII-C1prime-AraN [extracellular] + (R)-3-hydroxydecanoate [periplasm]
   Genes: pagL [PA4661]
   Note: PROTEIN_ASSOCIATION: PagL
PROTEIN_CLASS: 3.1.-.-
SOURCE: Curation
DGR: null
DGR_ERROR: null
KEGG: null
METACYC: null
BIGG: null
IMO1056: null
KEGG_PATHWAY: null
METACYC_PATHWAY: null
MODELSEED_PATHWAY: null
REFERENCES: null

934. Lipid A GlcNII C3-prime palmitoyltransferase (PE, outer leaflet of ourter membrane)
   phosphatidylethanolamine dihexadecanoyl [periplasm] + Pseudomonas aeruginosa O5 lipopolysaccharide||modified Lipid A|GlcNI-C2-C12:0|GlcNI-C3|GlcNII-C2prime-C12:0-secondary-C12:0(2-OH)|GlcNII-C3prime-C10:0|GlcNI-C1-AraN GlcNII-C1prime-AraN [extracellular] -> 2-Acyl-sn-glycero-3-phosphoethanolamine (n-C16:0) [periplasm] + Pseudomonas aeruginosa O5 lipopolysaccharide||modified Lipid A|GlcNI-C2-C12:0|GlcNI-C3|GlcNII-C2prime-C12:0-secondary-C12:0(2-OH)|GlcNII-C3prime-C10:0-secondary-C16:0|GlcNI-C1-AraN GlcNII-C1prime-AraN [extracellular]
   Genes: PA1343
   Note: PROTEIN_ASSOCIATION: PagP
PROTEIN_CLASS: 2.3.1.-
SOURCE: Curation
DGR: null
DGR_ERROR: null
KEGG: null
METACYC: null
BIGG: null
IMO1056: null
KEGG_PATHWAY: null
METACYC_PATHWAY: null
MODELSEED_PATHWAY: null
REFERENCES: null

935. Lipid A GlcNII C3-prime palmitoyltransferase (PG, outer leaflet of ourter membrane)
   Phosphatidylglycerol dihexadecanoyl [periplasm] + Pseudomonas aeruginosa O5 lipopolysaccharide||modified Lipid A|GlcNI-C2-C12:0|GlcNI-C3|GlcNII-C2prime-C12:0-secondary-C12:0(2-OH)|GlcNII-C3prime-C10:0|GlcNI-C1-AraN GlcNII-C1prime-AraN [extracellular] -> 2-Acyl-sn-glycero-3-phosphoglycerol hexadecanoyl [periplasm] + Pseudomonas aeruginosa O5 lipopolysaccharide||modified Lipid A|GlcNI-C2-C12:0|GlcNI-C3|GlcNII-C2prime-C12:0-secondary-C12:0(2-OH)|GlcNII-C3prime-C10:0-secondary-C16:0|GlcNI-C1-AraN GlcNII-C1prime-AraN [extracellular]
   Genes: PA1343
   Note: PROTEIN_ASSOCIATION: PagP
PROTEIN_CLASS: 2.3.1.-
SOURCE: Curation
DGR: null
DGR_ERROR: null
KEGG: null
METACYC: null
BIGG: null
IMO1056: null
KEGG_PATHWAY: null
METACYC_PATHWAY: null
MODELSEED_PATHWAY: null
REFERENCES: null

936. Lipid A GlcNII C3-prime palmitoyltransferase (PC, outer leaflet of ourter membrane)
   Pseudomonas aeruginosa O5 lipopolysaccharide||modified Lipid A|GlcNI-C2-C12:0|GlcNI-C3|GlcNII-C2prime-C12:0-secondary-C12:0(2-OH)|GlcNII-C3prime-C10:0|GlcNI-C1-AraN GlcNII-C1prime-AraN [extracellular] + 1,2-Dihexadecanoyl-sn-glycero-3-phosphocholine [periplasm] -> Pseudomonas aeruginosa O5 lipopolysaccharide||modified Lipid A|GlcNI-C2-C12:0|GlcNI-C3|GlcNII-C2prime-C12:0-secondary-C12:0(2-OH)|GlcNII-C3prime-C10:0-secondary-C16:0|GlcNI-C1-AraN GlcNII-C1prime-AraN [extracellular] + 2-Acyl-sn-glycero-3-phosphocholine hexadecanoyl [periplasm]
   Genes: PA1343
   Note: PROTEIN_ASSOCIATION: PagP
PROTEIN_CLASS: 2.3.1.-
SOURCE: Curation
DGR: null
DGR_ERROR: null
KEGG: null
METACYC: null
BIGG: null
IMO1056: null
KEGG_PATHWAY: null
METACYC_PATHWAY: null
MODELSEED_PATHWAY: null
REFERENCES: null

937. Lipid A GlcNI C3 C10:0(3-OH) hydrolysis
   H2O [periplasm] + Pseudomonas aeruginosa O5 lipopolysaccharide||modified Lipid A|GlcNI-C2-C12:0-secondary-C12:0|GlcNI-C3-C10:0|GlcNII-C2prime-C12:0-secondary-C12:0|GlcNII-C3prime-C10:0|no AraN [extracellular] -> H+ [periplasm] + Pseudomonas aeruginosa O5 lipopolysaccharide||modified Lipid A|GlcNI-C2-C12:0-secondary-C12:0|GlcNI-C3|GlcNII-C2prime-C12:0-secondary-C12:0|GlcNII-C3prime-C10:0|no AraN [extracellular] + (R)-3-hydroxydecanoate [periplasm]
   Genes: pagL [PA4661]
   Note: PROTEIN_ASSOCIATION: PagL
PROTEIN_CLASS: 3.1.-.-
SOURCE: Curation
DGR: null
DGR_ERROR: null
KEGG: null
METACYC: null
BIGG: null
IMO1056: null
KEGG_PATHWAY: null
METACYC_PATHWAY: null
MODELSEED_PATHWAY: null
REFERENCES: null

938. Lipid A GlcNII C3-prime palmitoyltransferase (PE, outer leaflet of ourter membrane)
   phosphatidylethanolamine dihexadecanoyl [periplasm] + Pseudomonas aeruginosa O5 lipopolysaccharide||modified Lipid A|GlcNI-C2-C12:0-secondary-C12:0|GlcNI-C3|GlcNII-C2prime-C12:0-secondary-C12:0|GlcNII-C3prime-C10:0|no AraN [extracellular] -> 2-Acyl-sn-glycero-3-phosphoethanolamine (n-C16:0) [periplasm] + Pseudomonas aeruginosa O5 lipopolysaccharide||modified Lipid A|GlcNI-C2-C12:0-secondary-C12:0|GlcNI-C3|GlcNII-C2prime-C12:0-secondary-C12:0|GlcNII-C3prime-C10:0-secondary-C16:0|no AraN [extracellular]
   Genes: PA1343
   Note: PROTEIN_ASSOCIATION: PagP
PROTEIN_CLASS: 2.3.1.-
SOURCE: Curation
DGR: null
DGR_ERROR: null
KEGG: null
METACYC: null
BIGG: null
IMO1056: null
KEGG_PATHWAY: null
METACYC_PATHWAY: null
MODELSEED_PATHWAY: null
REFERENCES: null

939. Lipid A GlcNII C3-prime palmitoyltransferase (PG, outer leaflet of ourter membrane)
   Phosphatidylglycerol dihexadecanoyl [periplasm] + Pseudomonas aeruginosa O5 lipopolysaccharide||modified Lipid A|GlcNI-C2-C12:0-secondary-C12:0|GlcNI-C3|GlcNII-C2prime-C12:0-secondary-C12:0|GlcNII-C3prime-C10:0|no AraN [extracellular] -> 2-Acyl-sn-glycero-3-phosphoglycerol hexadecanoyl [periplasm] + Pseudomonas aeruginosa O5 lipopolysaccharide||modified Lipid A|GlcNI-C2-C12:0-secondary-C12:0|GlcNI-C3|GlcNII-C2prime-C12:0-secondary-C12:0|GlcNII-C3prime-C10:0-secondary-C16:0|no AraN [extracellular]
   Genes: PA1343
   Note: PROTEIN_ASSOCIATION: PagP
PROTEIN_CLASS: 2.3.1.-
SOURCE: Curation
DGR: null
DGR_ERROR: null
KEGG: null
METACYC: null
BIGG: null
IMO1056: null
KEGG_PATHWAY: null
METACYC_PATHWAY: null
MODELSEED_PATHWAY: null
REFERENCES: null

940. Lipid A GlcNII C3-prime palmitoyltransferase (PC, outer leaflet of ourter membrane)
   Pseudomonas aeruginosa O5 lipopolysaccharide||modified Lipid A|GlcNI-C2-C12:0-secondary-C12:0|GlcNI-C3|GlcNII-C2prime-C12:0-secondary-C12:0|GlcNII-C3prime-C10:0|no AraN [extracellular] + 1,2-Dihexadecanoyl-sn-glycero-3-phosphocholine [periplasm] -> Pseudomonas aeruginosa O5 lipopolysaccharide||modified Lipid A|GlcNI-C2-C12:0-secondary-C12:0|GlcNI-C3|GlcNII-C2prime-C12:0-secondary-C12:0|GlcNII-C3prime-C10:0-secondary-C16:0|no AraN [extracellular] + 2-Acyl-sn-glycero-3-phosphocholine hexadecanoyl [periplasm]
   Genes: PA1343
   Note: PROTEIN_ASSOCIATION: PagP
PROTEIN_CLASS: 2.3.1.-
SOURCE: Curation
DGR: null
DGR_ERROR: null
KEGG: null
METACYC: null
BIGG: null
IMO1056: null
KEGG_PATHWAY: null
METACYC_PATHWAY: null
MODELSEED_PATHWAY: null
REFERENCES: null

941. Lipid A GlcNI C3 C10:0(3-OH) hydrolysis
   H2O [periplasm] + Pseudomonas aeruginosa O5 lipopolysaccharide||modified Lipid A|GlcNI-C2-C12:0|GlcNI-C3-C10:0|GlcNII-C2prime-C12:0-secondary-C12:0(2-OH)|GlcNII-C3prime-C10:0|no AraN [extracellular] -> H+ [periplasm] + Pseudomonas aeruginosa O5 lipopolysaccharide||modified Lipid A|GlcNI-C2-C12:0|GlcNI-C3|GlcNII-C2prime-C12:0-secondary-C12:0(2-OH)|GlcNII-C3prime-C10:0|no AraN [extracellular] + (R)-3-hydroxydecanoate [periplasm]
   Genes: pagL [PA4661]
   Note: PROTEIN_ASSOCIATION: PagL
PROTEIN_CLASS: 3.1.-.-
SOURCE: Curation
DGR: null
DGR_ERROR: null
KEGG: null
METACYC: null
BIGG: null
IMO1056: null
KEGG_PATHWAY: null
METACYC_PATHWAY: null
MODELSEED_PATHWAY: null
REFERENCES: null

942. Lipid A GlcNII C3-prime palmitoyltransferase (PE, outer leaflet of ourter membrane)
   phosphatidylethanolamine dihexadecanoyl [periplasm] + Pseudomonas aeruginosa O5 lipopolysaccharide||modified Lipid A|GlcNI-C2-C12:0|GlcNI-C3|GlcNII-C2prime-C12:0-secondary-C12:0(2-OH)|GlcNII-C3prime-C10:0|no AraN [extracellular] -> 2-Acyl-sn-glycero-3-phosphoethanolamine (n-C16:0) [periplasm] + Pseudomonas aeruginosa O5 lipopolysaccharide||modified Lipid A|GlcNI-C2-C12:0|GlcNI-C3|GlcNII-C2prime-C12:0-secondary-C12:0(2-OH)|GlcNII-C3prime-C10:0-secondary-C16:0|no AraN [extracellular]
   Genes: PA1343
   Note: PROTEIN_ASSOCIATION: PagP
PROTEIN_CLASS: 2.3.1.-
SOURCE: Curation
DGR: null
DGR_ERROR: null
KEGG: null
METACYC: null
BIGG: null
IMO1056: null
KEGG_PATHWAY: null
METACYC_PATHWAY: null
MODELSEED_PATHWAY: null
REFERENCES: null

943. Lipid A GlcNII C3-prime palmitoyltransferase (PG, outer leaflet of ourter membrane)
   Phosphatidylglycerol dihexadecanoyl [periplasm] + Pseudomonas aeruginosa O5 lipopolysaccharide||modified Lipid A|GlcNI-C2-C12:0|GlcNI-C3|GlcNII-C2prime-C12:0-secondary-C12:0(2-OH)|GlcNII-C3prime-C10:0|no AraN [extracellular] -> 2-Acyl-sn-glycero-3-phosphoglycerol hexadecanoyl [periplasm] + Pseudomonas aeruginosa O5 lipopolysaccharide||modified Lipid A|GlcNI-C2-C12:0|GlcNI-C3|GlcNII-C2prime-C12:0-secondary-C12:0(2-OH)|GlcNII-C3prime-C10:0-secondary-C16:0|no AraN [extracellular]
   Genes: PA1343
   Note: PROTEIN_ASSOCIATION: PagP
PROTEIN_CLASS: 2.3.1.-
SOURCE: Curation
DGR: null
DGR_ERROR: null
KEGG: null
METACYC: null
BIGG: null
IMO1056: null
KEGG_PATHWAY: null
METACYC_PATHWAY: null
MODELSEED_PATHWAY: null
REFERENCES: null

944. Lipid A GlcNII C3-prime palmitoyltransferase (PC, outer leaflet of ourter membrane)
   Pseudomonas aeruginosa O5 lipopolysaccharide||modified Lipid A|GlcNI-C2-C12:0|GlcNI-C3|GlcNII-C2prime-C12:0-secondary-C12:0(2-OH)|GlcNII-C3prime-C10:0|no AraN [extracellular] + 1,2-Dihexadecanoyl-sn-glycero-3-phosphocholine [periplasm] -> Pseudomonas aeruginosa O5 lipopolysaccharide||modified Lipid A|GlcNI-C2-C12:0|GlcNI-C3|GlcNII-C2prime-C12:0-secondary-C12:0(2-OH)|GlcNII-C3prime-C10:0-secondary-C16:0|no AraN [extracellular] + 2-Acyl-sn-glycero-3-phosphocholine hexadecanoyl [periplasm]
   Genes: PA1343
   Note: PROTEIN_ASSOCIATION: PagP
PROTEIN_CLASS: 2.3.1.-
SOURCE: Curation
DGR: null
DGR_ERROR: null
KEGG: null
METACYC: null
BIGG: null
IMO1056: null
KEGG_PATHWAY: null
METACYC_PATHWAY: null
MODELSEED_PATHWAY: null
REFERENCES: null

945. Lipid A GlcNI C3 C10:0(3-OH) hydrolysis
   H2O [periplasm] + Pseudomonas aeruginosa O5 lipopolysaccharide||modified Lipid A|GlcNI-C2-C12:0|GlcNI-C3-C10:0|GlcNII-C2prime-C12:0-secondary-C12:0(2-OH)|GlcNII-C3prime-C10:0|GlcNII-C1prime-AraN [extracellular] -> H+ [periplasm] + Pseudomonas aeruginosa O5 lipopolysaccharide||modified Lipid A|GlcNI-C2-C12:0|GlcNI-C3|GlcNII-C2prime-C12:0-secondary-C12:0(2-OH)|GlcNII-C3prime-C10:0|GlcNII-C1prime-AraN [extracellular] + (R)-3-hydroxydecanoate [periplasm]
   Genes: pagL [PA4661]
   Note: PROTEIN_ASSOCIATION: PagL
PROTEIN_CLASS: 3.1.-.-
SOURCE: Curation
DGR: null
DGR_ERROR: null
KEGG: null
METACYC: null
BIGG: null
IMO1056: null
KEGG_PATHWAY: null
METACYC_PATHWAY: null
MODELSEED_PATHWAY: null
REFERENCES: null

946. Lipid A GlcNII C3-prime palmitoyltransferase (PE, outer leaflet of ourter membrane)
   phosphatidylethanolamine dihexadecanoyl [periplasm] + Pseudomonas aeruginosa O5 lipopolysaccharide||modified Lipid A|GlcNI-C2-C12:0|GlcNI-C3|GlcNII-C2prime-C12:0-secondary-C12:0(2-OH)|GlcNII-C3prime-C10:0|GlcNII-C1prime-AraN [extracellular] -> 2-Acyl-sn-glycero-3-phosphoethanolamine (n-C16:0) [periplasm] + Pseudomonas aeruginosa O5 lipopolysaccharide||modified Lipid A|GlcNI-C2-C12:0|GlcNI-C3|GlcNII-C2prime-C12:0-secondary-C12:0(2-OH)|GlcNII-C3prime-C10:0-secondary-C16:0|GlcNII-C1prime-AraN [extracellular]
   Genes: PA1343
   Note: PROTEIN_ASSOCIATION: PagP
PROTEIN_CLASS: 2.3.1.-
SOURCE: Curation
DGR: null
DGR_ERROR: null
KEGG: null
METACYC: null
BIGG: null
IMO1056: null
KEGG_PATHWAY: null
METACYC_PATHWAY: null
MODELSEED_PATHWAY: null
REFERENCES: null

947. Lipid A GlcNII C3-prime palmitoyltransferase (PG, outer leaflet of ourter membrane)
   Phosphatidylglycerol dihexadecanoyl [periplasm] + Pseudomonas aeruginosa O5 lipopolysaccharide||modified Lipid A|GlcNI-C2-C12:0|GlcNI-C3|GlcNII-C2prime-C12:0-secondary-C12:0(2-OH)|GlcNII-C3prime-C10:0|GlcNII-C1prime-AraN [extracellular] -> 2-Acyl-sn-glycero-3-phosphoglycerol hexadecanoyl [periplasm] + Pseudomonas aeruginosa O5 lipopolysaccharide||modified Lipid A|GlcNI-C2-C12:0|GlcNI-C3|GlcNII-C2prime-C12:0-secondary-C12:0(2-OH)|GlcNII-C3prime-C10:0-secondary-C16:0|GlcNII-C1prime-AraN [extracellular]
   Genes: PA1343
   Note: PROTEIN_ASSOCIATION: PagP
PROTEIN_CLASS: 2.3.1.-
SOURCE: Curation
DGR: null
DGR_ERROR: null
KEGG: null
METACYC: null
BIGG: null
IMO1056: null
KEGG_PATHWAY: null
METACYC_PATHWAY: null
MODELSEED_PATHWAY: null
REFERENCES: null

948. Lipid A GlcNII C3-prime palmitoyltransferase (PC, outer leaflet of ourter membrane)
   Pseudomonas aeruginosa O5 lipopolysaccharide||modified Lipid A|GlcNI-C2-C12:0|GlcNI-C3|GlcNII-C2prime-C12:0-secondary-C12:0(2-OH)|GlcNII-C3prime-C10:0|GlcNII-C1prime-AraN [extracellular] + 1,2-Dihexadecanoyl-sn-glycero-3-phosphocholine [periplasm] -> Pseudomonas aeruginosa O5 lipopolysaccharide||modified Lipid A|GlcNI-C2-C12:0|GlcNI-C3|GlcNII-C2prime-C12:0-secondary-C12:0(2-OH)|GlcNII-C3prime-C10:0-secondary-C16:0|GlcNII-C1prime-AraN [extracellular] + 2-Acyl-sn-glycero-3-phosphocholine hexadecanoyl [periplasm]
   Genes: PA1343
   Note: PROTEIN_ASSOCIATION: PagP
PROTEIN_CLASS: 2.3.1.-
SOURCE: Curation
DGR: null
DGR_ERROR: null
KEGG: null
METACYC: null
BIGG: null
IMO1056: null
KEGG_PATHWAY: null
METACYC_PATHWAY: null
MODELSEED_PATHWAY: null
REFERENCES: null

949. Lipid A GlcNI C3 C10:0(3-OH) hydrolysis
   H2O [periplasm] + Pseudomonas aeruginosa O5 lipopolysaccharide||modified Lipid A|GlcNI-C2-C12:0-secondary-C12:0(2-OH)|GlcNI-C3-C10:0|GlcNII-C2prime-C12:0|GlcNII-C3prime-C10:0|no AraN [extracellular] -> H+ [periplasm] + Pseudomonas aeruginosa O5 lipopolysaccharide||modified Lipid A|GlcNI-C2-C12:0-secondary-C12:0(2-OH)|GlcNI-C3|GlcNII-C2prime-C12:0|GlcNII-C3prime-C10:0|no AraN [extracellular] + (R)-3-hydroxydecanoate [periplasm]
   Genes: pagL [PA4661]
   Note: PROTEIN_ASSOCIATION: PagL
PROTEIN_CLASS: 3.1.-.-
SOURCE: Curation
DGR: null
DGR_ERROR: null
KEGG: null
METACYC: null
BIGG: null
IMO1056: null
KEGG_PATHWAY: null
METACYC_PATHWAY: null
MODELSEED_PATHWAY: null
REFERENCES: null

950. Lipid A GlcNII C3-prime palmitoyltransferase (PE, outer leaflet of ourter membrane)
   phosphatidylethanolamine dihexadecanoyl [periplasm] + Pseudomonas aeruginosa O5 lipopolysaccharide||modified Lipid A|GlcNI-C2-C12:0-secondary-C12:0(2-OH)|GlcNI-C3|GlcNII-C2prime-C12:0|GlcNII-C3prime-C10:0|no AraN [extracellular] -> 2-Acyl-sn-glycero-3-phosphoethanolamine (n-C16:0) [periplasm] + Pseudomonas aeruginosa O5 lipopolysaccharide||modified Lipid A|GlcNI-C2-C12:0-secondary-C12:0(2-OH)|GlcNI-C3|GlcNII-C2prime-C12:0|GlcNII-C3prime-C10:0-secondary-C16:0|no AraN [extracellular]
   Genes: PA1343
   Note: PROTEIN_ASSOCIATION: PagP
PROTEIN_CLASS: 2.3.1.-
SOURCE: Curation
DGR: null
DGR_ERROR: null
KEGG: null
METACYC: null
BIGG: null
IMO1056: null
KEGG_PATHWAY: null
METACYC_PATHWAY: null
MODELSEED_PATHWAY: null
REFERENCES: null

951. Lipid A GlcNII C3-prime palmitoyltransferase (PG, outer leaflet of ourter membrane)
   Phosphatidylglycerol dihexadecanoyl [periplasm] + Pseudomonas aeruginosa O5 lipopolysaccharide||modified Lipid A|GlcNI-C2-C12:0-secondary-C12:0(2-OH)|GlcNI-C3|GlcNII-C2prime-C12:0|GlcNII-C3prime-C10:0|no AraN [extracellular] -> 2-Acyl-sn-glycero-3-phosphoglycerol hexadecanoyl [periplasm] + Pseudomonas aeruginosa O5 lipopolysaccharide||modified Lipid A|GlcNI-C2-C12:0-secondary-C12:0(2-OH)|GlcNI-C3|GlcNII-C2prime-C12:0|GlcNII-C3prime-C10:0-secondary-C16:0|no AraN [extracellular]
   Genes: PA1343
   Note: PROTEIN_ASSOCIATION: PagP
PROTEIN_CLASS: 2.3.1.-
SOURCE: Curation
DGR: null
DGR_ERROR: null
KEGG: null
METACYC: null
BIGG: null
IMO1056: null
KEGG_PATHWAY: null
METACYC_PATHWAY: null
MODELSEED_PATHWAY: null
REFERENCES: null

952. Lipid A GlcNII C3-prime palmitoyltransferase (PC, outer leaflet of ourter membrane)
   Pseudomonas aeruginosa O5 lipopolysaccharide||modified Lipid A|GlcNI-C2-C12:0-secondary-C12:0(2-OH)|GlcNI-C3|GlcNII-C2prime-C12:0|GlcNII-C3prime-C10:0|no AraN [extracellular] + 1,2-Dihexadecanoyl-sn-glycero-3-phosphocholine [periplasm] -> Pseudomonas aeruginosa O5 lipopolysaccharide||modified Lipid A|GlcNI-C2-C12:0-secondary-C12:0(2-OH)|GlcNI-C3|GlcNII-C2prime-C12:0|GlcNII-C3prime-C10:0-secondary-C16:0|no AraN [extracellular] + 2-Acyl-sn-glycero-3-phosphocholine hexadecanoyl [periplasm]
   Genes: PA1343
   Note: PROTEIN_ASSOCIATION: PagP
PROTEIN_CLASS: 2.3.1.-
SOURCE: Curation
DGR: null
DGR_ERROR: null
KEGG: null
METACYC: null
BIGG: null
IMO1056: null
KEGG_PATHWAY: null
METACYC_PATHWAY: null
MODELSEED_PATHWAY: null
REFERENCES: null

953. Lipid A GlcNI C3 C10:0(3-OH) hydrolysis
   H2O [periplasm] + Pseudomonas aeruginosa O5 lipopolysaccharide||modified Lipid A|GlcNI-C2-C12:0-secondary-C12:0|GlcNI-C3-C10:0|GlcNII-C2prime-C12:0|GlcNII-C3prime-C10:0|GlcNI-C1-AraN GlcNII-C1prime-AraN [extracellular] -> H+ [periplasm] + Pseudomonas aeruginosa O5 lipopolysaccharide||modified Lipid A|GlcNI-C2-C12:0-secondary-C12:0|GlcNI-C3|GlcNII-C2prime-C12:0|GlcNII-C3prime-C10:0|GlcNI-C1-AraN GlcNII-C1prime-AraN [extracellular] + (R)-3-hydroxydecanoate [periplasm]
   Genes: pagL [PA4661]
   Note: PROTEIN_ASSOCIATION: PagL
PROTEIN_CLASS: 3.1.-.-
SOURCE: Curation
DGR: null
DGR_ERROR: null
KEGG: null
METACYC: null
BIGG: null
IMO1056: null
KEGG_PATHWAY: null
METACYC_PATHWAY: null
MODELSEED_PATHWAY: null
REFERENCES: null

954. Lipid A GlcNII C3-prime palmitoyltransferase (PE, outer leaflet of ourter membrane)
   phosphatidylethanolamine dihexadecanoyl [periplasm] + Pseudomonas aeruginosa O5 lipopolysaccharide||modified Lipid A|GlcNI-C2-C12:0-secondary-C12:0|GlcNI-C3|GlcNII-C2prime-C12:0|GlcNII-C3prime-C10:0|GlcNI-C1-AraN GlcNII-C1prime-AraN [extracellular] -> 2-Acyl-sn-glycero-3-phosphoethanolamine (n-C16:0) [periplasm] + Pseudomonas aeruginosa O5 lipopolysaccharide||modified Lipid A|GlcNI-C2-C12:0-secondary-C12:0|GlcNI-C3|GlcNII-C2prime-C12:0|GlcNII-C3prime-C10:0-secondary-C16:0|GlcNI-C1-AraN GlcNII-C1prime-AraN [extracellular]
   Genes: PA1343
   Note: PROTEIN_ASSOCIATION: PagP
PROTEIN_CLASS: 2.3.1.-
SOURCE: Curation
DGR: null
DGR_ERROR: null
KEGG: null
METACYC: null
BIGG: null
IMO1056: null
KEGG_PATHWAY: null
METACYC_PATHWAY: null
MODELSEED_PATHWAY: null
REFERENCES: null

955. Lipid A GlcNII C3-prime palmitoyltransferase (PG, outer leaflet of ourter membrane)
   Phosphatidylglycerol dihexadecanoyl [periplasm] + Pseudomonas aeruginosa O5 lipopolysaccharide||modified Lipid A|GlcNI-C2-C12:0-secondary-C12:0|GlcNI-C3|GlcNII-C2prime-C12:0|GlcNII-C3prime-C10:0|GlcNI-C1-AraN GlcNII-C1prime-AraN [extracellular] -> 2-Acyl-sn-glycero-3-phosphoglycerol hexadecanoyl [periplasm] + Pseudomonas aeruginosa O5 lipopolysaccharide||modified Lipid A|GlcNI-C2-C12:0-secondary-C12:0|GlcNI-C3|GlcNII-C2prime-C12:0|GlcNII-C3prime-C10:0-secondary-C16:0|GlcNI-C1-AraN GlcNII-C1prime-AraN [extracellular]
   Genes: PA1343
   Note: PROTEIN_ASSOCIATION: PagP
PROTEIN_CLASS: 2.3.1.-
SOURCE: Curation
DGR: null
DGR_ERROR: null
KEGG: null
METACYC: null
BIGG: null
IMO1056: null
KEGG_PATHWAY: null
METACYC_PATHWAY: null
MODELSEED_PATHWAY: null
REFERENCES: null

956. Lipid A GlcNII C3-prime palmitoyltransferase (PC, outer leaflet of ourter membrane)
   Pseudomonas aeruginosa O5 lipopolysaccharide||modified Lipid A|GlcNI-C2-C12:0-secondary-C12:0|GlcNI-C3|GlcNII-C2prime-C12:0|GlcNII-C3prime-C10:0|GlcNI-C1-AraN GlcNII-C1prime-AraN [extracellular] + 1,2-Dihexadecanoyl-sn-glycero-3-phosphocholine [periplasm] -> Pseudomonas aeruginosa O5 lipopolysaccharide||modified Lipid A|GlcNI-C2-C12:0-secondary-C12:0|GlcNI-C3|GlcNII-C2prime-C12:0|GlcNII-C3prime-C10:0-secondary-C16:0|GlcNI-C1-AraN GlcNII-C1prime-AraN [extracellular] + 2-Acyl-sn-glycero-3-phosphocholine hexadecanoyl [periplasm]
   Genes: PA1343
   Note: PROTEIN_ASSOCIATION: PagP
PROTEIN_CLASS: 2.3.1.-
SOURCE: Curation
DGR: null
DGR_ERROR: null
KEGG: null
METACYC: null
BIGG: null
IMO1056: null
KEGG_PATHWAY: null
METACYC_PATHWAY: null
MODELSEED_PATHWAY: null
REFERENCES: null

957. Lipid A GlcNI C3 C10:0(3-OH) hydrolysis
   H2O [periplasm] + Pseudomonas aeruginosa O5 lipopolysaccharide||modified Lipid A|GlcNI-C2-C12:0-secondary-C12:0|GlcNI-C3-C10:0|GlcNII-C2prime-C12:0|GlcNII-C3prime-C10:0|GlcNII-C1prime-AraN [extracellular] -> H+ [periplasm] + Pseudomonas aeruginosa O5 lipopolysaccharide||modified Lipid A|GlcNI-C2-C12:0-secondary-C12:0|GlcNI-C3|GlcNII-C2prime-C12:0|GlcNII-C3prime-C10:0|GlcNII-C1prime-AraN [extracellular] + (R)-3-hydroxydecanoate [periplasm]
   Genes: pagL [PA4661]
   Note: PROTEIN_ASSOCIATION: PagL
PROTEIN_CLASS: 3.1.-.-
SOURCE: Curation
DGR: null
DGR_ERROR: null
KEGG: null
METACYC: null
BIGG: null
IMO1056: null
KEGG_PATHWAY: null
METACYC_PATHWAY: null
MODELSEED_PATHWAY: null
REFERENCES: null

958. Lipid A GlcNII C3-prime palmitoyltransferase (PE, outer leaflet of ourter membrane)
   phosphatidylethanolamine dihexadecanoyl [periplasm] + Pseudomonas aeruginosa O5 lipopolysaccharide||modified Lipid A|GlcNI-C2-C12:0-secondary-C12:0|GlcNI-C3|GlcNII-C2prime-C12:0|GlcNII-C3prime-C10:0|GlcNII-C1prime-AraN [extracellular] -> 2-Acyl-sn-glycero-3-phosphoethanolamine (n-C16:0) [periplasm] + Pseudomonas aeruginosa O5 lipopolysaccharide||modified Lipid A|GlcNI-C2-C12:0-secondary-C12:0|GlcNI-C3|GlcNII-C2prime-C12:0|GlcNII-C3prime-C10:0-secondary-C16:0|GlcNII-C1prime-AraN [extracellular]
   Genes: PA1343
   Note: PROTEIN_ASSOCIATION: PagP
PROTEIN_CLASS: 2.3.1.-
SOURCE: Curation
DGR: null
DGR_ERROR: null
KEGG: null
METACYC: null
BIGG: null
IMO1056: null
KEGG_PATHWAY: null
METACYC_PATHWAY: null
MODELSEED_PATHWAY: null
REFERENCES: null

959. Lipid A GlcNII C3-prime palmitoyltransferase (PG, outer leaflet of ourter membrane)
   Phosphatidylglycerol dihexadecanoyl [periplasm] + Pseudomonas aeruginosa O5 lipopolysaccharide||modified Lipid A|GlcNI-C2-C12:0-secondary-C12:0|GlcNI-C3|GlcNII-C2prime-C12:0|GlcNII-C3prime-C10:0|GlcNII-C1prime-AraN [extracellular] -> 2-Acyl-sn-glycero-3-phosphoglycerol hexadecanoyl [periplasm] + Pseudomonas aeruginosa O5 lipopolysaccharide||modified Lipid A|GlcNI-C2-C12:0-secondary-C12:0|GlcNI-C3|GlcNII-C2prime-C12:0|GlcNII-C3prime-C10:0-secondary-C16:0|GlcNII-C1prime-AraN [extracellular]
   Genes: PA1343
   Note: PROTEIN_ASSOCIATION: PagP
PROTEIN_CLASS: 2.3.1.-
SOURCE: Curation
DGR: null
DGR_ERROR: null
KEGG: null
METACYC: null
BIGG: null
IMO1056: null
KEGG_PATHWAY: null
METACYC_PATHWAY: null
MODELSEED_PATHWAY: null
REFERENCES: null

960. Lipid A GlcNII C3-prime palmitoyltransferase (PC, outer leaflet of ourter membrane)
   Pseudomonas aeruginosa O5 lipopolysaccharide||modified Lipid A|GlcNI-C2-C12:0-secondary-C12:0|GlcNI-C3|GlcNII-C2prime-C12:0|GlcNII-C3prime-C10:0|GlcNII-C1prime-AraN [extracellular] + 1,2-Dihexadecanoyl-sn-glycero-3-phosphocholine [periplasm] -> Pseudomonas aeruginosa O5 lipopolysaccharide||modified Lipid A|GlcNI-C2-C12:0-secondary-C12:0|GlcNI-C3|GlcNII-C2prime-C12:0|GlcNII-C3prime-C10:0-secondary-C16:0|GlcNII-C1prime-AraN [extracellular] + 2-Acyl-sn-glycero-3-phosphocholine hexadecanoyl [periplasm]
   Genes: PA1343
   Note: PROTEIN_ASSOCIATION: PagP
PROTEIN_CLASS: 2.3.1.-
SOURCE: Curation
DGR: null
DGR_ERROR: null
KEGG: null
METACYC: null
BIGG: null
IMO1056: null
KEGG_PATHWAY: null
METACYC_PATHWAY: null
MODELSEED_PATHWAY: null
REFERENCES: null

961. Lipid A GlcNI C3 C10:0(3-OH) hydrolysis
   H2O [periplasm] + Pseudomonas aeruginosa O5 lipopolysaccharide||modified Lipid A|GlcNI-C2-C12:0-secondary-C12:0|GlcNI-C3-C10:0|GlcNII-C2prime-C12:0-secondary-C12:0(2-OH)|GlcNII-C3prime-C10:0|GlcNII-C1prime-AraN [extracellular] -> H+ [periplasm] + Pseudomonas aeruginosa O5 lipopolysaccharide||modified Lipid A|GlcNI-C2-C12:0-secondary-C12:0|GlcNI-C3|GlcNII-C2prime-C12:0-secondary-C12:0(2-OH)|GlcNII-C3prime-C10:0|GlcNII-C1prime-AraN [extracellular] + (R)-3-hydroxydecanoate [periplasm]
   Genes: pagL [PA4661]
   Note: PROTEIN_ASSOCIATION: PagL
PROTEIN_CLASS: 3.1.-.-
SOURCE: Curation
DGR: null
DGR_ERROR: null
KEGG: null
METACYC: null
BIGG: null
IMO1056: null
KEGG_PATHWAY: null
METACYC_PATHWAY: null
MODELSEED_PATHWAY: null
REFERENCES: null

962. Lipid A GlcNII C3-prime palmitoyltransferase (PE, outer leaflet of ourter membrane)
   phosphatidylethanolamine dihexadecanoyl [periplasm] + Pseudomonas aeruginosa O5 lipopolysaccharide||modified Lipid A|GlcNI-C2-C12:0-secondary-C12:0|GlcNI-C3|GlcNII-C2prime-C12:0-secondary-C12:0(2-OH)|GlcNII-C3prime-C10:0|GlcNII-C1prime-AraN [extracellular] -> 2-Acyl-sn-glycero-3-phosphoethanolamine (n-C16:0) [periplasm] + Pseudomonas aeruginosa O5 lipopolysaccharide||modified Lipid A|GlcNI-C2-C12:0-secondary-C12:0|GlcNI-C3|GlcNII-C2prime-C12:0-secondary-C12:0(2-OH)|GlcNII-C3prime-C10:0-secondary-C16:0|GlcNII-C1prime-AraN [extracellular]
   Genes: PA1343
   Note: PROTEIN_ASSOCIATION: PagP
PROTEIN_CLASS: 2.3.1.-
SOURCE: Curation
DGR: null
DGR_ERROR: null
KEGG: null
METACYC: null
BIGG: null
IMO1056: null
KEGG_PATHWAY: null
METACYC_PATHWAY: null
MODELSEED_PATHWAY: null
REFERENCES: null

963. Lipid A GlcNII C3-prime palmitoyltransferase (PG, outer leaflet of ourter membrane)
   Phosphatidylglycerol dihexadecanoyl [periplasm] + Pseudomonas aeruginosa O5 lipopolysaccharide||modified Lipid A|GlcNI-C2-C12:0-secondary-C12:0|GlcNI-C3|GlcNII-C2prime-C12:0-secondary-C12:0(2-OH)|GlcNII-C3prime-C10:0|GlcNII-C1prime-AraN [extracellular] -> 2-Acyl-sn-glycero-3-phosphoglycerol hexadecanoyl [periplasm] + Pseudomonas aeruginosa O5 lipopolysaccharide||modified Lipid A|GlcNI-C2-C12:0-secondary-C12:0|GlcNI-C3|GlcNII-C2prime-C12:0-secondary-C12:0(2-OH)|GlcNII-C3prime-C10:0-secondary-C16:0|GlcNII-C1prime-AraN [extracellular]
   Genes: PA1343
   Note: PROTEIN_ASSOCIATION: PagP
PROTEIN_CLASS: 2.3.1.-
SOURCE: Curation
DGR: null
DGR_ERROR: null
KEGG: null
METACYC: null
BIGG: null
IMO1056: null
KEGG_PATHWAY: null
METACYC_PATHWAY: null
MODELSEED_PATHWAY: null
REFERENCES: null

964. Lipid A GlcNII C3-prime palmitoyltransferase (PC, outer leaflet of ourter membrane)
   Pseudomonas aeruginosa O5 lipopolysaccharide||modified Lipid A|GlcNI-C2-C12:0-secondary-C12:0|GlcNI-C3|GlcNII-C2prime-C12:0-secondary-C12:0(2-OH)|GlcNII-C3prime-C10:0|GlcNII-C1prime-AraN [extracellular] + 1,2-Dihexadecanoyl-sn-glycero-3-phosphocholine [periplasm] -> Pseudomonas aeruginosa O5 lipopolysaccharide||modified Lipid A|GlcNI-C2-C12:0-secondary-C12:0|GlcNI-C3|GlcNII-C2prime-C12:0-secondary-C12:0(2-OH)|GlcNII-C3prime-C10:0-secondary-C16:0|GlcNII-C1prime-AraN [extracellular] + 2-Acyl-sn-glycero-3-phosphocholine hexadecanoyl [periplasm]
   Genes: PA1343
   Note: PROTEIN_ASSOCIATION: PagP
PROTEIN_CLASS: 2.3.1.-
SOURCE: Curation
DGR: null
DGR_ERROR: null
KEGG: null
METACYC: null
BIGG: null
IMO1056: null
KEGG_PATHWAY: null
METACYC_PATHWAY: null
MODELSEED_PATHWAY: null
REFERENCES: null

965. Lipid A GlcNI C3 C10:0(3-OH) hydrolysis
   H2O [periplasm] + Pseudomonas aeruginosa O5 lipopolysaccharide||modified Lipid A|GlcNI-C2-C12:0-secondary-C12:0|GlcNI-C3-C10:0|GlcNII-C2prime-C12:0-secondary-C12:0|GlcNII-C3prime-C10:0|GlcNI-C1-AraN [extracellular] -> H+ [periplasm] + Pseudomonas aeruginosa O5 lipopolysaccharide||modified Lipid A|GlcNI-C2-C12:0-secondary-C12:0|GlcNI-C3|GlcNII-C2prime-C12:0-secondary-C12:0|GlcNII-C3prime-C10:0|GlcNI-C1-AraN [extracellular] + (R)-3-hydroxydecanoate [periplasm]
   Genes: pagL [PA4661]
   Note: PROTEIN_ASSOCIATION: PagL
PROTEIN_CLASS: 3.1.-.-
SOURCE: Curation
DGR: null
DGR_ERROR: null
KEGG: null
METACYC: null
BIGG: null
IMO1056: null
KEGG_PATHWAY: null
METACYC_PATHWAY: null
MODELSEED_PATHWAY: null
REFERENCES: null

966. Lipid A GlcNII C3-prime palmitoyltransferase (PE, outer leaflet of ourter membrane)
   phosphatidylethanolamine dihexadecanoyl [periplasm] + Pseudomonas aeruginosa O5 lipopolysaccharide||modified Lipid A|GlcNI-C2-C12:0-secondary-C12:0|GlcNI-C3|GlcNII-C2prime-C12:0-secondary-C12:0|GlcNII-C3prime-C10:0|GlcNI-C1-AraN [extracellular] -> 2-Acyl-sn-glycero-3-phosphoethanolamine (n-C16:0) [periplasm] + Pseudomonas aeruginosa O5 lipopolysaccharide||modified Lipid A|GlcNI-C2-C12:0-secondary-C12:0|GlcNI-C3|GlcNII-C2prime-C12:0-secondary-C12:0|GlcNII-C3prime-C10:0-secondary-C16:0|GlcNI-C1-AraN [extracellular]
   Genes: PA1343
   Note: PROTEIN_ASSOCIATION: PagP
PROTEIN_CLASS: 2.3.1.-
SOURCE: Curation
DGR: null
DGR_ERROR: null
KEGG: null
METACYC: null
BIGG: null
IMO1056: null
KEGG_PATHWAY: null
METACYC_PATHWAY: null
MODELSEED_PATHWAY: null
REFERENCES: null

967. Lipid A GlcNII C3-prime palmitoyltransferase (PG, outer leaflet of ourter membrane)
   Phosphatidylglycerol dihexadecanoyl [periplasm] + Pseudomonas aeruginosa O5 lipopolysaccharide||modified Lipid A|GlcNI-C2-C12:0-secondary-C12:0|GlcNI-C3|GlcNII-C2prime-C12:0-secondary-C12:0|GlcNII-C3prime-C10:0|GlcNI-C1-AraN [extracellular] -> 2-Acyl-sn-glycero-3-phosphoglycerol hexadecanoyl [periplasm] + Pseudomonas aeruginosa O5 lipopolysaccharide||modified Lipid A|GlcNI-C2-C12:0-secondary-C12:0|GlcNI-C3|GlcNII-C2prime-C12:0-secondary-C12:0|GlcNII-C3prime-C10:0-secondary-C16:0|GlcNI-C1-AraN [extracellular]
   Genes: PA1343
   Note: PROTEIN_ASSOCIATION: PagP
PROTEIN_CLASS: 2.3.1.-
SOURCE: Curation
DGR: null
DGR_ERROR: null
KEGG: null
METACYC: null
BIGG: null
IMO1056: null
KEGG_PATHWAY: null
METACYC_PATHWAY: null
MODELSEED_PATHWAY: null
REFERENCES: null

968. Lipid A GlcNII C3-prime palmitoyltransferase (PC, outer leaflet of ourter membrane)
   Pseudomonas aeruginosa O5 lipopolysaccharide||modified Lipid A|GlcNI-C2-C12:0-secondary-C12:0|GlcNI-C3|GlcNII-C2prime-C12:0-secondary-C12:0|GlcNII-C3prime-C10:0|GlcNI-C1-AraN [extracellular] + 1,2-Dihexadecanoyl-sn-glycero-3-phosphocholine [periplasm] -> Pseudomonas aeruginosa O5 lipopolysaccharide||modified Lipid A|GlcNI-C2-C12:0-secondary-C12:0|GlcNI-C3|GlcNII-C2prime-C12:0-secondary-C12:0|GlcNII-C3prime-C10:0-secondary-C16:0|GlcNI-C1-AraN [extracellular] + 2-Acyl-sn-glycero-3-phosphocholine hexadecanoyl [periplasm]
   Genes: PA1343
   Note: PROTEIN_ASSOCIATION: PagP
PROTEIN_CLASS: 2.3.1.-
SOURCE: Curation
DGR: null
DGR_ERROR: null
KEGG: null
METACYC: null
BIGG: null
IMO1056: null
KEGG_PATHWAY: null
METACYC_PATHWAY: null
MODELSEED_PATHWAY: null
REFERENCES: null

969. Lipid A GlcNI C3 C10:0(3-OH) hydrolysis
   H2O [periplasm] + Pseudomonas aeruginosa O5 lipopolysaccharide||modified Lipid A|GlcNI-C2-C12:0-secondary-C12:0(2-OH)|GlcNI-C3-C10:0|GlcNII-C2prime-C12:0-secondary-C12:0(2-OH)|GlcNII-C3prime-C10:0|GlcNI-C1-AraN GlcNII-C1prime-AraN [extracellular] -> H+ [periplasm] + Pseudomonas aeruginosa O5 lipopolysaccharide||modified Lipid A|GlcNI-C2-C12:0-secondary-C12:0(2-OH)|GlcNI-C3|GlcNII-C2prime-C12:0-secondary-C12:0(2-OH)|GlcNII-C3prime-C10:0|GlcNI-C1-AraN GlcNII-C1prime-AraN [extracellular] + (R)-3-hydroxydecanoate [periplasm]
   Genes: pagL [PA4661]
   Note: PROTEIN_ASSOCIATION: PagL
PROTEIN_CLASS: 3.1.-.-
SOURCE: Curation
DGR: null
DGR_ERROR: null
KEGG: null
METACYC: null
BIGG: null
IMO1056: null
KEGG_PATHWAY: null
METACYC_PATHWAY: null
MODELSEED_PATHWAY: null
REFERENCES: null

970. Lipid A GlcNII C3-prime palmitoyltransferase (PE, outer leaflet of ourter membrane)
   phosphatidylethanolamine dihexadecanoyl [periplasm] + Pseudomonas aeruginosa O5 lipopolysaccharide||modified Lipid A|GlcNI-C2-C12:0-secondary-C12:0(2-OH)|GlcNI-C3|GlcNII-C2prime-C12:0-secondary-C12:0(2-OH)|GlcNII-C3prime-C10:0|GlcNI-C1-AraN GlcNII-C1prime-AraN [extracellular] -> 2-Acyl-sn-glycero-3-phosphoethanolamine (n-C16:0) [periplasm] + Pseudomonas aeruginosa O5 lipopolysaccharide||modified Lipid A|GlcNI-C2-C12:0-secondary-C12:0(2-OH)|GlcNI-C3|GlcNII-C2prime-C12:0-secondary-C12:0(2-OH)|GlcNII-C3prime-C10:0-secondary-C16:0|GlcNI-C1-AraN GlcNII-C1prime-AraN [extracellular]
   Genes: PA1343
   Note: PROTEIN_ASSOCIATION: PagP
PROTEIN_CLASS: 2.3.1.-
SOURCE: Curation
DGR: null
DGR_ERROR: null
KEGG: null
METACYC: null
BIGG: null
IMO1056: null
KEGG_PATHWAY: null
METACYC_PATHWAY: null
MODELSEED_PATHWAY: null
REFERENCES: null

971. Lipid A GlcNII C3-prime palmitoyltransferase (PG, outer leaflet of ourter membrane)
   Phosphatidylglycerol dihexadecanoyl [periplasm] + Pseudomonas aeruginosa O5 lipopolysaccharide||modified Lipid A|GlcNI-C2-C12:0-secondary-C12:0(2-OH)|GlcNI-C3|GlcNII-C2prime-C12:0-secondary-C12:0(2-OH)|GlcNII-C3prime-C10:0|GlcNI-C1-AraN GlcNII-C1prime-AraN [extracellular] -> 2-Acyl-sn-glycero-3-phosphoglycerol hexadecanoyl [periplasm] + Pseudomonas aeruginosa O5 lipopolysaccharide||modified Lipid A|GlcNI-C2-C12:0-secondary-C12:0(2-OH)|GlcNI-C3|GlcNII-C2prime-C12:0-secondary-C12:0(2-OH)|GlcNII-C3prime-C10:0-secondary-C16:0|GlcNI-C1-AraN GlcNII-C1prime-AraN [extracellular]
   Genes: PA1343
   Note: PROTEIN_ASSOCIATION: PagP
PROTEIN_CLASS: 2.3.1.-
SOURCE: Curation
DGR: null
DGR_ERROR: null
KEGG: null
METACYC: null
BIGG: null
IMO1056: null
KEGG_PATHWAY: null
METACYC_PATHWAY: null
MODELSEED_PATHWAY: null
REFERENCES: null

972. Lipid A GlcNII C3-prime palmitoyltransferase (PC, outer leaflet of ourter membrane)
   Pseudomonas aeruginosa O5 lipopolysaccharide||modified Lipid A|GlcNI-C2-C12:0-secondary-C12:0(2-OH)|GlcNI-C3|GlcNII-C2prime-C12:0-secondary-C12:0(2-OH)|GlcNII-C3prime-C10:0|GlcNI-C1-AraN GlcNII-C1prime-AraN [extracellular] + 1,2-Dihexadecanoyl-sn-glycero-3-phosphocholine [periplasm] -> Pseudomonas aeruginosa O5 lipopolysaccharide||modified Lipid A|GlcNI-C2-C12:0-secondary-C12:0(2-OH)|GlcNI-C3|GlcNII-C2prime-C12:0-secondary-C12:0(2-OH)|GlcNII-C3prime-C10:0-secondary-C16:0|GlcNI-C1-AraN GlcNII-C1prime-AraN [extracellular] + 2-Acyl-sn-glycero-3-phosphocholine hexadecanoyl [periplasm]
   Genes: PA1343
   Note: PROTEIN_ASSOCIATION: PagP
PROTEIN_CLASS: 2.3.1.-
SOURCE: Curation
DGR: null
DGR_ERROR: null
KEGG: null
METACYC: null
BIGG: null
IMO1056: null
KEGG_PATHWAY: null
METACYC_PATHWAY: null
MODELSEED_PATHWAY: null
REFERENCES: null

973. Lipid A GlcNI C3 C10:0(3-OH) hydrolysis
   H2O [periplasm] + Pseudomonas aeruginosa O5 lipopolysaccharide||modified Lipid A|GlcNI-C2-C12:0|GlcNI-C3-C10:0|GlcNII-C2prime-C12:0-secondary-C12:0|GlcNII-C3prime-C10:0|no AraN [extracellular] -> H+ [periplasm] + Pseudomonas aeruginosa O5 lipopolysaccharide||modified Lipid A|GlcNI-C2-C12:0|GlcNI-C3|GlcNII-C2prime-C12:0-secondary-C12:0|GlcNII-C3prime-C10:0|no AraN [extracellular] + (R)-3-hydroxydecanoate [periplasm]
   Genes: pagL [PA4661]
   Note: PROTEIN_ASSOCIATION: PagL
PROTEIN_CLASS: 3.1.-.-
SOURCE: Curation
DGR: null
DGR_ERROR: null
KEGG: null
METACYC: null
BIGG: null
IMO1056: null
KEGG_PATHWAY: null
METACYC_PATHWAY: null
MODELSEED_PATHWAY: null
REFERENCES: null

974. Lipid A GlcNII C3-prime palmitoyltransferase (PE, outer leaflet of ourter membrane)
   phosphatidylethanolamine dihexadecanoyl [periplasm] + Pseudomonas aeruginosa O5 lipopolysaccharide||modified Lipid A|GlcNI-C2-C12:0|GlcNI-C3|GlcNII-C2prime-C12:0-secondary-C12:0|GlcNII-C3prime-C10:0|no AraN [extracellular] -> 2-Acyl-sn-glycero-3-phosphoethanolamine (n-C16:0) [periplasm] + Pseudomonas aeruginosa O5 lipopolysaccharide||modified Lipid A|GlcNI-C2-C12:0|GlcNI-C3|GlcNII-C2prime-C12:0-secondary-C12:0|GlcNII-C3prime-C10:0-secondary-C16:0|no AraN [extracellular]
   Genes: PA1343
   Note: PROTEIN_ASSOCIATION: PagP
PROTEIN_CLASS: 2.3.1.-
SOURCE: Curation
DGR: null
DGR_ERROR: null
KEGG: null
METACYC: null
BIGG: null
IMO1056: null
KEGG_PATHWAY: null
METACYC_PATHWAY: null
MODELSEED_PATHWAY: null
REFERENCES: null

Subsystem: Lipopolysaccharide biosynthesis